Taurine and hypotaurine metabolism in Lacticaseibacillus paracasei subsp. paracasei Lpp227
Subsystem of Lactobacillus paracasei subsp. paracasei Lpp227 (Tjmoutinho/Lactobacillus), a genome-scale metabolic model of Lacticaseibacillus paracasei subsp. paracasei Lpp227. It holds 3 reactions and 4 genes.
The model file names no subsystems; reactions are grouped by the subsystem or pathway that their identifiers have in BiGG, VMH, KEGG or MetaCyc, so a group may be only a fragment of its pathway.

- ATP + Acetate <-> ADP + Acetylphosphate in the cytosol. ATP:acetate phosphotransferase (EC 2.7.2.1, 2.7.2.15), encoded by 1256214_._3_._peg_._25 or 1256214_._3_._peg_._59.
- Phosphate + Acetyl-CoA <-> CoA + Acetylphosphate in the cytosol. acetyl-CoA:phosphate acetyltransferase (EC 2.3.1.8), encoded by 1256214_._3_._peg_._1459.
- L-Arginine + Taurine <-> Ornithine + Taurocyamine in the cytosol. L-arginine:taurine amidinotransferase (EC 2.1.4.1), encoded by 1256214_._3_._peg_._632.

Genes: 1256214_._3_._peg_._25, 1256214_._3_._peg_._59, 1256214_._3_._peg_._632, 1256214_._3_._peg_._1459